Cardiolipin Biosynthesis CL(13:0/i-13:0/18:2(9Z,11Z)/23:0) (SMP0624388)

Organism: Rattus norvegicus
Category: Metabolite Pathway / Metabolic
Propagated by homology from SMP0197096

Summary:
Cardiolipin (CL) is an important component of the inner mitochondrial membrane where it constitutes about 20% of the total lipid composition. It is essential for the optimal function of numerous enzymes that are involved in mitochondrial energy metabolism (Wikipedia). Cardiolipin biosynthesis occurs mainly in the mitochondria, but there also exists an alternative synthesis route for CDP-diacylglycerol that takes place in the endoplasmic reticulum. This second route may supplement this pathway. All membrane-localized enzymes are coloured dark green in the image. First, dihydroxyacetone phosphate (or glycerone phosphate) from glycolysis is used by the cytosolic enzyme glycerol-3-phosphate dehydrogenase [NAD(+)] to synthesize sn-glycerol 3-phosphate. Second, the mitochondrial outer membrane enzyme glycerol-3-phosphate acyltransferase esterifies an acyl-group to the sn-1 position of sn-glycerol 3-phosphate to form 1-acyl-sn-glycerol 3-phosphate (lysophosphatidic acid or LPA). Third, the enzyme 1-acyl-sn-glycerol-3-phosphate acyltransferase converts LPA into phosphatidic acid (PA or 1,2-diacyl-sn-glycerol 3-phosphate) by esterifying an acyl-group to the sn-2 position of the glycerol backbone. PA is then transferred to the inner mitochondrial membrane to continue cardiolipin synthesis. Fourth, magnesium-dependent phosphatidate cytidylyltransferase catalyzes the conversion of PA into CDP-diacylglycerol. Fifth, CDP-diacylglycerol--glycerol-3-phosphate 3-phosphatidyltransferase synthesizes phosphatidylglycerophosphate (PGP). Sixth, phosphatidylglycerophosphatase and protein-tyrosine phosphatase dephosphorylates PGP to form phosphatidylglycerol (PG). Last, cardiolipin synthase catalyzes the synthesis of cardiolipin by transferring a phosphatidyl group from a second CDP-diacylglycerol to PG. It requires a divalent metal cation cofactor.

References:
PMID 15057822, PMID 22673903, PMID 15489334, PMID 15632090